Cardiolipin Biosynthesis CL(i-13:0/i-21:0/i-19:0/i-19:0) (SMP0060088, PW061035)

Organism: Homo sapiens
Category: Disease

Reactions and transport:
1. NADH + Dihydroxyacetone phosphate + Hydrogen Ion => NAD + Glycerol 3-phosphate; enzyme: Glycerol-3-phosphate dehydrogenase [NAD(+)], cytoplasmic (GPD1)
2. Isotridecanoyl-CoA + Glycerol 3-phosphate => Coenzyme A + LPA(i-13:0/0:0); enzyme: Glycerol-3-phosphate acyltransferase 1, mitochondrial (GPAM)
3. LPA(i-13:0/0:0) + Isoheneicosanoyl-CoA => Coenzyme A + PA(i-13:0/i-21:0); enzyme: 1-acyl-sn-glycerol-3-phosphate acyltransferase epsilon (AGPAT5)
4. Cytidine triphosphate + PA(i-13:0/i-21:0) => CDP-DG(i-13:0/i-21:0) + Pyrophosphate; enzyme: Phosphatidate cytidylyltransferase 2 (CDS2); EC 2.7.7.41
5. CDP-DG(i-13:0/i-21:0) + Glycerol 3-phosphate => Cytidine monophosphate + PGP(i-13:0/i-21:0); enzyme: CDP-diacylglycerol--glycerol-3-phosphate 3-phosphatidyltransferase, mitochondrial (PGS1); EC 2.7.8.5
6. PGP(i-13:0/i-21:0) + Water => PG(i-13:0/i-21:0) + Phosphate; enzyme: Phosphatidylglycerophosphatase and protein-tyrosine phosphatase 1 (PTPMT1)
7. PG(i-13:0/i-21:0) + CDP-DG(i-19:0/i-19:0) => Cytidine monophosphate + CL(i-13:0/i-21:0/i-19:0/i-19:0); enzyme: Cardiolipin synthase (CRLS1)

Linked pathways:
Glycolysis via Dihydroxyacetone phosphate

Proteins:
Phosphatidate cytidylyltransferase 2 (CDS2, O95674); Cardiolipin synthase (CRLS1, Q9UJA2); CDP-diacylglycerol--glycerol-3-phosphate 3-phosphatidyltransferase, mitochondrial (PGS1, Q32NB8); Glycerol-3-phosphate acyltransferase 1, mitochondrial (GPAM, Q9HCL2); Glycerol-3-phosphate dehydrogenase [NAD(+)], cytoplasmic (GPD1, P21695); Phosphatidylglycerophosphatase and protein-tyrosine phosphatase 1 (PTPMT1, Q8WUK0); 1-acyl-sn-glycerol-3-phosphate acyltransferase epsilon (AGPAT5, Q9NUQ2)

Metabolites:
CDP-DG(i-13:0/i-21:0); CDP-DG(i-19:0/i-19:0); CL(i-13:0/i-21:0/i-19:0/i-19:0); Coenzyme A; Cytidine monophosphate; Cytidine triphosphate; Dihydroxyacetone phosphate; Glycerol 3-phosphate; Hydrogen Ion; Isoheneicosanoyl-CoA; Isotridecanoyl-CoA; LPA(i-13:0/0:0); NAD; NADH; PA(i-13:0/i-21:0); PG(i-13:0/i-21:0); PGP(i-13:0/i-21:0); Phosphate; Pyrophosphate; Water

Description:
Cardiolipin (CL) is an important component of the inner mitochondrial membrane where it constitutes about 20% of the total lipid composition. It is essential for the optimal function of numerous enzymes that are involved in mitochondrial energy metabolism. (Wikipedia) Cardiolipin biosynthesis occurs mainly in the mitochondria, but there also exists an alternative synthesis route for CDP-diacylglycerol that takes place in the endoplasmic reticulum. This second route may supplement this pathway. All membrane-localized enzymes are coloured dark green in the image. First, dihydroxyacetone phosphate (or glycerone phosphate) from glycolysis is used by the cytosolic enzyme glycerol-3-phosphate dehydrogenase [NAD(+)] to synthesize sn-glycerol 3-phosphate. Second, the mitochondrial outer membrane enzyme glycerol-3-phosphate acyltransferase esterifies an acyl-group to the sn-1 position of sn-glycerol 3-phosphate to form 1-acyl-sn-glycerol 3-phosphate (lysophosphatidic acid or LPA). Third, the enzyme 1-acyl-sn-glycerol-3-phosphate acyltransferase converts LPA into phosphatidic acid (PA or 1,2-diacyl-sn-glycerol 3-phosphate) by esterifying an acyl-group to the sn-2 position of the glycerol backbone. PA is then transferred to the inner mitochondrial membrane to continue cardiolipin synthesis. Fourth, magnesium-dependent phosphatidate cytidylyltransferase catalyzes the conversion of PA into CDP-diacylglycerol. Fifth, CDP-diacylglycerol--glycerol-3-phosphate 3-phosphatidyltransferase synthesizes phosphatidylglycerophosphate (PGP). Sixth, phosphatidylglycerophosphatase and protein-tyrosine phosphatase dephosphorylates PGP to form phosphatidylglycerol (PG). Last, cardiolipin synthase catalyzes the synthesis of cardiolipin by transferring a phosphatidyl group from a second CDP-diacylglycerol to PG. It requires a divalent metal cation cofactor. Newly synthesized cardiolipins undergo remodeling, a process carried out by the enzyme tafazzin. A mutated tafazzin gene disrupts this post-synthetic remodeling and causes Barth syndrome (BTHS), an X-linked human disease (PMID: 16973164). BTHS patients seem to lack acyl specificity and consequently, many potential cardiolipin species can exist (PMID: 16226238).

References:
PMID 16678169, PMID 21173190, PMID 22409430, PMID 18238778, PMID 16460752, PMID 24549054, PMID 7772607, PMID 14702039, PMID 17974005